EMBL GEMs Mycobacterium smegmatis str MC2 155: Anaplerotic Reactions
Organism: Mycobacterium smegmatis str MC2 155
8 reactions and 8 genes.
The model file names no subsystems; reactions are grouped by the subsystem or pathway that their identifiers have in BiGG, VMH, KEGG or MetaCyc, so a group may be only a fragment of its pathway.

1. Isocitrate lyase (ICL), EC 4.1.3.1
   Isocitrate => Glyoxylate + Succinate  (cytosol)
   Genes: YP_885314.1

2. Malate synthase (MALS), EC 2.3.3.9
   Acetyl-CoA + Glyoxylate + H2O => CoA + H+ + L-Malate  (cytosol)
   Genes: YP_887943.1

3. Malic enzyme (NAD) (ME1), EC 1.1.1.39
   L-Malate + NAD+ => CO2 + NADH + Pyruvate  (cytosol)
   Genes: YP_889305.1

4. Malic enzyme (NADP) (ME2), EC 1.1.1.40
   L-Malate + NADP+ => CO2 + NADPH + Pyruvate  (cytosol)
   Genes: YP_889305.1

5. Inorganic diphosphatase (PPA), EC 3.6.1.1
   H2O + Diphosphate => H+ + 2 Phosphate  (cytosol)
   Genes: YP_885342.1 or YP_890335.1 or YP_891024.1

6. Inorganic triphosphatase (PPA2), EC 3.6.1.25
   H2O + Inorganic triphosphate => H+ + Phosphate + Diphosphate  (cytosol)
   Genes: YP_885342.1 or YP_891024.1

7. Phosphoenolpyruvate carboxylase (PPC), EC 4.1.1.31
   CO2 + H2O + Phosphoenolpyruvate => H+ + Oxaloacetate + Phosphate  (cytosol)
   Genes: YP_887412.1

8. Phosphoenolpyruvate carboxykinase (PPCK), EC 4.1.1.49
   ATP + Oxaloacetate => ADP + CO2 + Phosphoenolpyruvate  (cytosol)
   Genes: YP_884670.1